1807500.0 (lanl/friendlyNets): Riboflavin metabolism
Organism: Branchiibius sp. NY16-3462-2
9 reactions and 5 genes.
The model file names no subsystems; reactions are grouped by the subsystem or pathway that their identifiers have in BiGG, VMH, KEGG or MetaCyc, so a group may be only a fragment of its pathway.

reaction | equation | compartment | EC | gene rule | PMID
rxn05040_c0: D-ribulose 5-phosphate formate-lyase (L-3,4-dihydroxybutan-2-one 4-phosphate-forming) | D-Ribulose5-phosphate => Formate + 3-4-dihydroxy-2-butanone4-phosphate + H+ | cytosol | 4.1.99.12 | KYH44573.1 | -
rxn03080_c0: 5-amino-6-(D-ribitylamino)uracil butanedionetransferase | 4--1-D-Ribitylamino-5-aminouracil + 3-4-dihydroxy-2-butanone4-phosphate => 6-7-Dimethyl-8--1-D-ribityllumazine + 2 H2O + Phosphate + H+ | cytosol | 2.5.1.78 | KYH44314.1 | -
rxn00048_c0: 6,7-Dimethyl-8-(1-D-ribityl)lumazine:6,7-dimethyl-8-(1-D-ribityl)lumazine 2,3-butanediyltransferase | H+ + 2 6-7-Dimethyl-8--1-D-ribityllumazine => Riboflavin + 4--1-D-Ribitylamino-5-aminouracil | cytosol | 2.5.1.9 | KYH44313.1 | -
rxn00392_c0: ATP:riboflavin 5'-phosphotransferase | Riboflavin + ATP => ADP + FMN + H+ | cytosol | 2.7.1.26 | KYH43823.1 | -
rxn00122_c0: ATP:FMN adenylyltransferase | ATP + FMN => PPi + FAD | cytosol | 2.7.7.2 | KYH43823.1 | -
rxn00300_c0: GTP 7,8-8,9-dihydrolase (diphosphate-forming) | 3 H2O + GTP => 2,5-Diamino-6-(5'-phosphoribosylamino)-4-pyrimidineone + PPi + Formate + 3 H+ | cytosol | 3.5.4.25 | KYH44573.1 | -
rxn02475_c0: 2,5-Diamino-6-hydroxy-4-(5-phosphoribosylamino)-pyrimidine 2-aminohydrolase | H2O + H+ + 2,5-Diamino-6-(5'-phosphoribosylamino)-4-pyrimidineone => 5-Amino-6--5-phosphoribosylaminouracil + NH3 | cytosol | 3.5.4.26 | KYH44312.1 | -
rxn02474_c0: 5-amino-6-(5-phosphoribitylamino)uracil:NADP+ 1'-oxidoreductase | 5-Amino-6--5-phosphoribitylaminouracil + NADP <=> NADPH + H+ + 5-Amino-6--5-phosphoribosylaminouracil | cytosol | 1.1.1.193 | KYH44312.1 | -
rxn10506_c0: 2,5-diamino-6-ribitylamino-4(3H)-pyrimidinone 5'-phosphate deaminase | 2,5-diamino-6-ribitylamino-4(3H)-pyrimidinone 5'-phosphate + H2O + H+ => NH3 + 5-Amino-6--5-phosphoribitylaminouracil | cytosol | 3.5.4.- | KYH44312.1 | -

Genes: KYH44573.1, KYH43823.1, KYH44314.1, KYH44313.1, KYH44312.1